Pathway: Metabolic pathways - Allochromatium vinosum (part 6 of 7)
KEGG pathway alv01100
Organism: Allochromatium vinosum (Prokaryotes > Bacteria > other Gammaproteobacteria > Allochromatium)
Projected from a reference pathway through KEGG orthologs, so not all of it need apply to this organism.

[Further reactions]
- CoA <=> Acyl-carrier protein. CoA + Apo-[acyl-carrier protein] <=> Adenosine 3',5'-bisphosphate + Acyl-carrier protein (R01625, EC 2.7.8.-). Catalysed by 4'-phosphopantetheinyl transferase: Alvin_2121.
- Pantetheine 4'-phosphate <=> Dephospho-CoA. Dephospho-CoA + H2O <=> Pantetheine 4'-phosphate + AMP (R03036, EC 3.6.1.9). Catalysed by nucleoside triphosphate diphosphatase: Alvin_2771.
- (R)-3-Hydroxybutanoyl-CoA <=> Poly-beta-hydroxybutyrate. n (R)-3-Hydroxybutanoyl-CoA <=> Poly-beta-hydroxybutyrate + n CoA (R04254, EC 2.3.1.304). Catalysed by poly[(R)-3-hydroxyalkanoate] polymerase subunit PhaC: Alvin_0061; poly[(R)-3-hydroxyalkanoate] polymerase subunit PhaE: Alvin_0062.
- Propanoyl-CoA <=> Propanoyl phosphate. Propanoyl-CoA + Orthophosphate <=> Propanoyl phosphate + CoA (R00921, EC 2.3.1.8). Catalysed by phosphate acetyltransferase: Alvin_0609.
- L-Glutamate <=> L-Glutamine. L-Glutamine + H2O <=> L-Glutamate + Ammonia (R00256, EC 6.3.5.5). Catalysed by carbamoyl-phosphate synthase large subunit: Alvin_0712; carbamoyl-phosphate synthase small subunit: Alvin_0711.
- L-Glutamate <=> D-Glutamate (R00260, EC 5.1.1.3). Catalysed by glutamate racemase: Alvin_0657.
- 2-Oxoglutarate <=> L-Glutamate. 2 L-Glutamate + NADP+ <=> L-Glutamine + 2-Oxoglutarate + NADPH + H+ (R00114, EC 1.4.1.13). Catalysed by glutamate synthase (NADPH) large chain: Alvin_0033; glutamate synthase (NADPH) small chain: Alvin_0032.
- (4R)-4-Hydroxy-2-oxoglutarate <=> L-erythro-4-Hydroxyglutamate. L-erythro-4-Hydroxyglutamate + 2-Oxoglutarate <=> (4R)-4-Hydroxy-2-oxoglutarate + L-Glutamate (R05052, EC 2.6.1.1). Catalysed by aspartate aminotransferase: Alvin_0361.
- (4R)-4-Hydroxy-2-oxoglutarate <=> L-erythro-4-Hydroxyglutamate. D-Aspartate + (4R)-4-Hydroxy-2-oxoglutarate <=> Oxaloacetate + L-erythro-4-Hydroxyglutamate (R05053, EC 2.6.1.21). Catalysed by D-alanine transaminase: Alvin_2865.
- Glyoxylate <=> Glycolate. Glycolate + Acceptor <=> Glyoxylate + Reduced acceptor (R00476, EC 1.1.99.14). Catalysed by glycolate dehydrogenase FAD-linked subunit: Alvin_1931; glycolate dehydrogenase FAD-binding subunit: Alvin_0157; glycolate dehydrogenase iron-sulfur subunit: Alvin_0158, Alvin_0174.
- L-Serine + Glyoxylate <=> Glycine + Hydroxypyruvate. L-Serine + Pyruvate <=> Hydroxypyruvate + L-Alanine (R00585, EC 2.6.1.51). Catalysed by alanine-glyoxylate transaminase / serine-glyoxylate transaminase / serine-pyruvate transaminase: Alvin_0550.
- Ammonia <=> Hydroxylamine. Ammonia + NAD+ + H2O <=> Hydroxylamine + NADH + H+ (R00143, EC 1.7.99.1). Catalysed by hydroxylamine reductase: Alvin_2769.
- Acetate <=> Acetyl adenylate. ATP + Acetate <=> Diphosphate + Acetyl adenylate (R00316, EC 6.2.1.1). Catalysed by acetyl-CoA synthetase: Alvin_0165.
- Acetyl adenylate <=> Acetyl-CoA. Acetyl adenylate + CoA <=> AMP + Acetyl-CoA (R00236, EC 6.2.1.1). Catalysed by acetyl-CoA synthetase: Alvin_0165.
- Acetyl phosphate <=> Acetate. Acetyl phosphate + H2O <=> Acetate + Orthophosphate (R00317, EC 3.6.1.7). Catalysed by acylphosphatase: Alvin_1632.
- L-Cysteate <=> 3-Sulfopyruvate. L-Cysteate + 2-Oxoglutarate <=> 3-Sulfopyruvate + L-Glutamate (R02433, EC 2.6.1.1). Catalysed by aspartate aminotransferase: Alvin_0361.
- Pyruvate <=> D-Alanine. D-Alanine + 2-Oxoglutarate <=> Pyruvate + D-Glutamate (R01148, EC 2.6.1.21). Catalysed by D-alanine transaminase: Alvin_2865.
- D-Alanine <=> D-Alanyl-D-alanine. ATP + 2 D-Alanine <=> ADP + Orthophosphate + D-Alanyl-D-alanine (R01150, EC 6.3.2.4). Catalysed by D-alanine-D-alanine ligase: Alvin_0136.
- Pyruvate <=> D-Alanine. D-Amino acid + Pyruvate <=> 2-Oxo acid + D-Alanine (R01344, EC 2.6.1.21). Catalysed by D-alanine transaminase: Alvin_2865.
- 3-Sulfinylpyruvate <=> 3-Sulfino-L-alanine. 3-Sulfino-L-alanine + 2-Oxoglutarate <=> 3-Sulfinylpyruvate + L-Glutamate (R02619, EC 2.6.1.1). Catalysed by aspartate aminotransferase: Alvin_0361.
- L-Cysteine + [Enzyme]-cysteine <=> [Enzyme]-S-sulfanylcysteine. [Enzyme]-cysteine + L-Cysteine <=> [Enzyme]-S-sulfanylcysteine + L-Alanine (R07460, EC 2.8.1.7). Catalysed by cysteine desulfurase: Alvin_1401.
- Mercaptopyruvate <=> L-Cysteine. L-Cysteine + 2-Oxoglutarate <=> Mercaptopyruvate + Glutamate (R00896, EC 2.6.1.1). Catalysed by aspartate aminotransferase: Alvin_0361.
- Phosphoenolpyruvate <=> Pyruvate. Nucleoside triphosphate + Pyruvate <=> NDP + Phosphoenolpyruvate (R02320, EC 2.7.1.40). Catalysed by pyruvate kinase: Alvin_0313.
- Oxaloacetate <=> L-Aspartate. L-Aspartate + H2O + Oxygen <=> Oxaloacetate + Ammonia + Hydrogen peroxide (R00357, EC 1.4.3.16). Catalysed by L-aspartate oxidase: Alvin_1727.
- Oxaloacetate <=> Pyruvate. Oxaloacetate + 2 Sodium cation <=> Pyruvate + CO2 + 2 Sodium cation (R12212, EC 7.2.4.2). Catalysed by oxaloacetate decarboxylase (Na+ extruding) subunit alpha: Alvin_0186; oxaloacetate decarboxylase (Na+ extruding) subunit gamma: Alvin_0187; carboxybiotin decarboxylase: Alvin_0185.
- 2-Oxoglutarate <=> Succinyl-CoA. 2-Oxoglutarate + CoA + NAD+ <=> Succinyl-CoA + CO2 + NADH + H+ (R08549, EC 1.2.1.105). Catalysed by 2-oxoglutarate dehydrogenase E1 component: Alvin_0293; dihydrolipoyl dehydrogenase: Alvin_0803; 2-oxoglutarate dehydrogenase E2 component (dihydrolipoamide succinyltransferase): Alvin_0292.
- 5'-Methylthioadenosine <=> 5'-S-Methyl-5'-thioinosine. 5'-Methylthioadenosine + H2O <=> 5'-S-Methyl-5'-thioinosine + Ammonia (R09660, EC 3.5.4.31). Catalysed by 5-methylthioadenosine/S-adenosylhomocysteine deaminase: Alvin_1990.
- 5'-S-Methyl-5'-thioinosine <=> S-Methyl-5-thio-D-ribose 1-phosphate. 5'-S-Methyl-5'-thioinosine + Orthophosphate <=> Hypoxanthine + S-Methyl-5-thio-D-ribose 1-phosphate (R09668, EC 2.4.2.44). Catalysed by 5'-methylthioinosine phosphorylase: Alvin_0498.
- (S)-3-Hydroxyisobutyrate <=> (S)-Methylmalonate semialdehyde. (S)-3-Hydroxyisobutyrate + NAD+ <=> (S)-Methylmalonate semialdehyde + NADH + H+ (R05066, EC 1.1.1.31). Catalysed by 3-hydroxyisobutyrate dehydrogenase: Alvin_3064.
- D-Phenylalanine <=> Phenylpyruvate. D-Phenylalanine + 2-Oxoglutarate <=> Phenylpyruvate + D-Glutamate (R01582, EC 2.6.1.21). Catalysed by D-alanine transaminase: Alvin_2865.
- L-Phenylalanine <=> 2-Phenylacetamide. L-Phenylalanine + Oxygen <=> 2-Phenylacetamide + CO2 (R00698, EC 1.11.1.21). Catalysed by catalase-peroxidase: Alvin_0483.
- Mandelonitrile <=> Prunasin. Prunasin + H2O <=> Mandelonitrile + D-Glucose (R02558, EC 3.2.1.21). Catalysed by beta-glucosidase: Alvin_0615.
- Prunasin <=> Amygdalin. Prunasin + D-Glucose <=> Amygdalin + H2O (R02985, EC 3.2.1.21). Catalysed by beta-glucosidase: Alvin_0615.
- Quercetin <=> Isoquercitrin. Isoquercitrin + H2O <=> Quercetin + beta-D-Glucose (R13065, EC 3.2.1.21). Catalysed by beta-glucosidase: Alvin_0615.
- 4-Coumaryl alcohol <=> p-Hydroxyphenyl lignin (R04007, EC 1.11.1.21). Catalysed by catalase-peroxidase: Alvin_0483.
- Coniferyl alcohol <=> Guaiacyl lignin (R02596, EC 1.11.1.21). Catalysed by catalase-peroxidase: Alvin_0483.
- Sinapyl alcohol <=> Syringyl lignin (R03919, EC 1.11.1.21). Catalysed by catalase-peroxidase: Alvin_0483.
- Itaconate <=> Itaconyl-CoA. ATP + Itaconate + CoA <=> ADP + Orthophosphate + Itaconyl-CoA (R02404, EC 6.2.1.5). Catalysed by succinyl-CoA synthetase alpha subunit: Alvin_1506; succinyl-CoA synthetase beta subunit: Alvin_1505.
- D-Fructose 6-phosphate <=> D-Fructose 1,6-bisphosphate. Diphosphate + D-Fructose 6-phosphate <=> Orthophosphate + D-Fructose 1,6-bisphosphate (R00764, EC 2.7.1.90). Catalysed by ATP-dependent phosphofructokinase / diphosphate-dependent phosphofructokinase: Alvin_2908.
- GTP <=> GMP. GTP + H2O <=> GMP + Diphosphate (R00426, EC 3.6.1.9). Catalysed by nucleoside triphosphate diphosphatase: Alvin_2771.
- GTP <=> Guanosine 3'-diphosphate 5'-triphosphate. ATP + GTP <=> AMP + Guanosine 3'-diphosphate 5'-triphosphate (R00429, EC 2.7.6.5). Catalysed by GTP pyrophosphokinase: Alvin_2658; GTP diphosphokinase / guanosine-3',5'-bis(diphosphate) 3'-diphosphatase: Alvin_2981.
- Guanosine 3'-diphosphate 5'-triphosphate <=> Guanosine 3',5'-bis(diphosphate). Guanosine 3'-diphosphate 5'-triphosphate + H2O <=> Guanosine 3',5'-bis(diphosphate) + Orthophosphate (R03409, EC 3.6.1.11, 3.6.1.40). Catalysed by exopolyphosphatase / guanosine-5'-triphosphate,3'-diphosphate pyrophosphatase: Alvin_0801.
- Guanosine 3',5'-bis(diphosphate) <=> GDP. Guanosine 3',5'-bis(diphosphate) + H2O <=> GDP + Diphosphate (R00336, EC 3.1.7.2). Catalysed by GTP diphosphokinase / guanosine-3',5'-bis(diphosphate) 3'-diphosphatase: Alvin_2981.
- GDP <=> GTP. GTP + Pyruvate <=> GDP + Phosphoenolpyruvate (R00430, EC 2.7.1.40). Catalysed by pyruvate kinase: Alvin_0313.
- GTP <=> 3',5'-Cyclic GMP. GTP <=> 3',5'-Cyclic GMP + Diphosphate (R00434, EC 4.6.1.1). Catalysed by adenylate cyclase: Alvin_2135.
- Guanine <=> GMP. GMP + Diphosphate <=> Guanine + 5-Phospho-alpha-D-ribose 1-diphosphate (R01229, EC 2.4.2.8). Catalysed by hypoxanthine phosphoribosyltransferase: Alvin_0489.
- Xanthine <=> Xanthosine 5'-phosphate. Xanthosine 5'-phosphate + Diphosphate <=> Xanthine + 5-Phospho-alpha-D-ribose 1-diphosphate (R02142, EC 2.4.2.8). Catalysed by hypoxanthine phosphoribosyltransferase: Alvin_0489.
- Xanthosine 5'-phosphate <=> Xanthosine. Xanthosine 5'-phosphate + H2O <=> Xanthosine + Orthophosphate (R02719, EC 3.1.3.5). Catalysed by 5'/3'-nucleotidase: Alvin_0777; 5'-nucleotidase / UDP-sugar diphosphatase: Alvin_0184.
- Xanthosine <=> Xanthine. Xanthosine + Orthophosphate <=> Xanthine + alpha-D-Ribose 1-phosphate (R02297, EC 2.4.2.1). Catalysed by purine/pyrimidine-nucleoside phosphorylase: Alvin_1403.
- dGTP <=> dGMP. dGTP + H2O <=> dGMP + Diphosphate (R01855, EC 3.6.1.-). Catalysed by XTP/dITP diphosphohydrolase: Alvin_2897.
- Deoxyguanosine <=> dGMP. dGMP + H2O <=> Deoxyguanosine + Orthophosphate (R01968, EC 3.1.3.5). Catalysed by 5'/3'-nucleotidase: Alvin_0777; 5'-nucleotidase / UDP-sugar diphosphatase: Alvin_0184.
- GTP <=> dGTP. GTP + Formate <=> dGTP + CO2 + H2O (R11633, EC 1.1.98.6). Catalysed by ribonucleoside-triphosphate reductase (formate): Alvin_2294.
- Dihydrofolate <=> Folate. Dihydrofolate + NAD+ <=> Folate + NADH + H+ (R02235, EC 1.5.1.3). Catalysed by dihydrofolate reductase: Alvin_2149.
- Folate <=> Tetrahydrofolate. Tetrahydrofolate + 2 NAD+ <=> Folate + 2 NADH + 2 H+ (R00937, EC 1.5.1.3). Catalysed by dihydrofolate reductase: Alvin_2149.
- Folinic acid <=> 5,10-Methenyltetrahydrofolate. ATP + Folinic acid + H+ <=> ADP + Orthophosphate + 5,10-Methenyltetrahydrofolate (R02301, EC 6.3.3.2). Catalysed by 5-formyltetrahydrofolate cyclo-ligase: Alvin_2901.
- Tetrahydrofolate <=> 10-Formyltetrahydrofolate. L-Methionyl-tRNA + 10-Formyltetrahydrofolate <=> Tetrahydrofolate + N-Formylmethionyl-tRNA (R03940, EC 2.1.2.9). Catalysed by methionyl-tRNA formyltransferase: Alvin_2074.
- Tetrahydrofolate <=> 5,10-Methenyltetrahydrofolate. 5'-Phosphoribosylglycinamide + 5,10-Methenyltetrahydrofolate + H2O <=> 5'-Phosphoribosyl-N-formylglycinamide + Tetrahydrofolate (R04326, EC 2.1.2.2). Catalysed by phosphoribosylglycinamide formyltransferase 1: Alvin_1637.
- Folate <=> Tetrahydrofolate. Tetrahydrofolate + 2 NADP+ <=> Folate + 2 NADPH + 2 H+ (R00940, EC 1.5.1.3). Catalysed by dihydrofolate reductase: Alvin_2149.
- Dihydrofolate <=> Folate. Dihydrofolate + NADP+ <=> Folate + NADPH + H+ (R02236, EC 1.5.1.3). Catalysed by dihydrofolate reductase: Alvin_2149.
- L-Methionine <=> Methanethiol. O-Acetyl-L-homoserine + Methanethiol <=> L-Methionine + Acetate (R00651, EC 2.5.1.49). Catalysed by O-acetylhomoserine (thiol)-lyase: Alvin_1544.
- P1,P4-Bis(5'-adenosyl)tetraphosphate <=> ADP. P1,P4-Bis(5'-adenosyl)tetraphosphate + H2O <=> 2 ADP (R00125, EC 3.6.1.41). Catalysed by bis(5'-nucleosyl)-tetraphosphatase (symmetrical): Alvin_2150.
- Adenosine <=> Adenine. Adenosine + Orthophosphate <=> Adenine + alpha-D-Ribose 1-phosphate (R01561, EC 2.4.2.1). Catalysed by purine-nucleoside/S-methyl-5'-thioadenosine phosphorylase / adenosine deaminase: Alvin_0796; purine/pyrimidine-nucleoside phosphorylase: Alvin_1403.
- ATP <=> AMP. ATP + H2O <=> AMP + Diphosphate (R00087, EC 3.6.1.9). Catalysed by nucleoside triphosphate diphosphatase: Alvin_2771.
- ATP <=> 3',5'-Cyclic AMP. ATP <=> 3',5'-Cyclic AMP + Diphosphate (R00089, EC 4.6.1.1). Catalysed by adenylate cyclase: Alvin_2135.
- 3',5'-Cyclic AMP <=> AMP. 3',5'-Cyclic AMP + H2O <=> AMP (R00191, EC 3.1.4.53). Catalysed by 3',5'-cyclic-AMP phosphodiesterase: Alvin_1631.
- dATP <=> dADP. dATP + Pyruvate <=> dADP + Phosphoenolpyruvate (R01138, EC 2.7.1.40). Catalysed by pyruvate kinase: Alvin_0313.
- dADP <=> dAMP. ATP + dAMP <=> ADP + dADP (R01547, EC 2.7.4.3). Catalysed by adenylate kinase: Alvin_1417.
- dAMP <=> Deoxyadenosine. dAMP + H2O <=> Deoxyadenosine + Orthophosphate (R02088, EC 3.1.3.5). Catalysed by 5'/3'-nucleotidase: Alvin_0777; 5'-nucleotidase / UDP-sugar diphosphatase: Alvin_0184.
- ATP <=> dATP. ATP + Formate <=> dATP + CO2 + H2O (R11634, EC 1.1.98.6). Catalysed by ribonucleoside-triphosphate reductase (formate): Alvin_2294.
- Sulfite <=> Sulfate. Sulfite + Quinone + H2O <=> Sulfate + Hydroquinone (R11487, EC 1.8.5.6). Catalysed by sulfite dehydrogenase (quinone) subunit SoeA: Alvin_2491; sulfite dehydrogenase (quinone) subunit SoeB: Alvin_2490; sulfite dehydrogenase (quinone) subunit SoeC: Alvin_2489.
- Phytyl diphosphate <=> Geranylgeranyl diphosphate. Geranylgeranyl diphosphate + 3 H+ + 3 NADPH <=> Phytyl diphosphate + 3 NADP+ (R02063, EC 1.3.1.83). Catalysed by geranylgeranyl diphosphate/geranylgeranyl-bacteriochlorophyllide a reductase: Alvin_2646.
- IMP <=> Hypoxanthine. IMP + Diphosphate <=> Hypoxanthine + 5-Phospho-alpha-D-ribose 1-diphosphate (R01132, EC 2.4.2.8). Catalysed by hypoxanthine phosphoribosyltransferase: Alvin_0489.
- all-trans-Neurosporene <=> Chloroxanthin. all-trans-Neurosporene + H2O <=> Chloroxanthin (R07532, EC 4.2.1.131). Catalysed by carotenoid 1,2-hydratase: Alvin_2567.
- Chloroxanthin <=> 3,4-Dihydrospheroidene. Chloroxanthin + S-Adenosyl-L-methionine <=> 3,4-Dihydrospheroidene + S-Adenosyl-L-homocysteine (R07533, EC 2.1.1.210). Catalysed by demethylspheroidene O-methyltransferase: Alvin_2564.
- Chloroxanthin <=> Demethylspheroidene (R07534, EC 1.3.99.27). Catalysed by 1-hydroxycarotenoid 3,4-desaturase: Alvin_2566.
- Demethylspheroidene <=> Spheroidene. Demethylspheroidene + S-Adenosyl-L-methionine <=> Spheroidene + S-Adenosyl-L-homocysteine (R07535, EC 2.1.1.210). Catalysed by demethylspheroidene O-methyltransferase: Alvin_2564.
- Spheroidene <=> Hydroxyspheroidene. Spheroidene + H2O <=> Hydroxyspheroidene (R07536, EC 4.2.1.131). Catalysed by carotenoid 1,2-hydratase: Alvin_2567.
- Spheroidenone <=> Hydroxyspheroidenone. Spheroidenone + H2O <=> Hydroxyspheroidenone (R07539, EC 4.2.1.131). Catalysed by carotenoid 1,2-hydratase: Alvin_2567.
- Dimethylallyl diphosphate <=> tRNA containing 6-isopentenyladenosine. Dimethylallyl diphosphate + tRNA adenine <=> Diphosphate + tRNA containing 6-isopentenyladenosine (R01122, EC 2.5.1.75). Catalysed by tRNA dimethylallyltransferase: Alvin_1223.
- D-Fructose <=> D-Fructose 6-phosphate. ATP + D-Fructose <=> ADP + D-Fructose 6-phosphate (R00760, EC 2.7.1.4). Catalysed by fructokinase: Alvin_0250.
- D-Fructose 1-phosphate <=> Glycerone phosphate. D-Fructose 1-phosphate <=> Glycerone phosphate + D-Glyceraldehyde (R02568, EC 4.1.2.13). Catalysed by fructose-bisphosphate aldolase, class II: Alvin_0312.
- D-Mannose <=> D-Mannose 6-phosphate. Protein N(pi)-phospho-L-histidine + D-Mannose <=> Protein histidine + D-Mannose 6-phosphate (R02630, EC 2.7.1.191). Catalysed by mannose PTS system EIIA component: Alvin_2852.
- beta-D-Glucose <=> beta-D-Glucose 6-phosphate. ATP + beta-D-Glucose <=> ADP + beta-D-Glucose 6-phosphate (R01600, EC 2.7.1.2). Catalysed by glucokinase: Alvin_1326.
- CTP <=> CMP. CTP + H2O <=> CMP + Diphosphate (R00515, EC 3.6.1.9, 3.6.1.-). Catalysed by nucleoside triphosphate diphosphatase: Alvin_2771; nucleoside triphosphate pyrophosphatase: Alvin_2524.
- CMP <=> Cytidine. CMP + H2O <=> Cytidine + Orthophosphate (R00511, EC 3.1.3.5). Catalysed by 5'/3'-nucleotidase: Alvin_0777; 5'-nucleotidase / UDP-sugar diphosphatase: Alvin_0184.
- Cytidine <=> Cytosine. Cytidine + Orthophosphate <=> Cytosine + alpha-D-Ribose 1-phosphate (R02296, EC 2.4.2.2). Catalysed by purine/pyrimidine-nucleoside phosphorylase: Alvin_1403.
- CDP <=> CMP. ATP + CMP <=> ADP + CDP (R00512, EC 2.7.4.25). Catalysed by CMP/dCMP kinase: Alvin_1646.
- dCTP <=> dUTP. dCTP + H2O <=> dUTP + Ammonia (R02325, EC 3.5.4.13). Catalysed by dCTP deaminase: Alvin_1649.
- dUDP <=> dUMP. ATP + dUMP <=> ADP + dUDP (R02098, EC 2.7.4.9). Catalysed by dTMP kinase: Alvin_1886.
- dUTP <=> UTP. UTP + Formate <=> dUTP + CO2 + H2O (R11635, EC 1.1.98.6). Catalysed by ribonucleoside-triphosphate reductase (formate): Alvin_2294.
- CTP <=> dCTP. CTP + Formate <=> dCTP + CO2 + H2O (R11636, EC 1.1.98.6). Catalysed by ribonucleoside-triphosphate reductase (formate): Alvin_2294.
- Glutaconyl-1-CoA <=> Crotonoyl-CoA. Glutaconyl-1-CoA <=> Crotonoyl-CoA + CO2 (R03028, EC 1.3.8.6, 7.2.4.5). Catalysed by carboxybiotin decarboxylase: Alvin_0185.
- D-Lysine <=> 6-Amino-2-oxohexanoate. D-Lysine + 2-Oxo acid <=> 6-Amino-2-oxohexanoate + D-Amino acid (R02851, EC 2.6.1.21). Catalysed by D-alanine transaminase: Alvin_2865.
- L-Serine <=> 5,10-Methylenetetrahydromethanopterin. L-Serine + 5,6,7,8-Tetrahydromethanopterin <=> 5,10-Methylenetetrahydromethanopterin + Glycine + H2O (R09099, EC 2.1.2.1). Catalysed by glycine hydroxymethyltransferase: Alvin_1774.
- N-Acetyl-D-glucosamine <=> N-Acetyl-alpha-D-glucosamine 1-phosphate. N-Acetyl-D-glucosamine + ATP <=> N-Acetyl-alpha-D-glucosamine 1-phosphate + ADP (R08968, EC 2.7.1.162, 2.7.1.-). Catalysed by N-acetylmuramate 1-kinase: Alvin_0815.
- Chitobiose <=> N-Acetyl-D-glucosamine. Chitobiose + H2O <=> 2 N-Acetyl-D-glucosamine (R00022, EC 3.2.1.52). Catalysed by beta-N-acetylhexosaminidase: Alvin_0490.
- Uroporphyrinogen I <=> Coproporphyrinogen I. Uroporphyrinogen I <=> Coproporphyrinogen I + 4 CO2 (R04972, EC 4.1.1.37). Catalysed by uroporphyrinogen decarboxylase: Alvin_0486, Alvin_3088.
- Protoporphyrin <=> Magnesium protoporphyrin. ATP + Protoporphyrin + Magnesium cation + H2O <=> ADP + Orthophosphate + Magnesium protoporphyrin + 2 H+ (R03877, EC 6.6.1.1). Catalysed by magnesium chelatase subunit H: Alvin_2640; magnesium chelatase subunit I: Alvin_1182.
- Magnesium protoporphyrin <=> Magnesium protoporphyrin monomethyl ester. S-Adenosyl-L-methionine + Magnesium protoporphyrin <=> S-Adenosyl-L-homocysteine + Magnesium protoporphyrin monomethyl ester (R04237, EC 2.1.1.11). Catalysed by magnesium-protoporphyrin O-methyltransferase: Alvin_2638.
- Divinylprotochlorophyllide <=> Protochlorophyllide. Divinylprotochlorophyllide + 2 H+ <=> Protochlorophyllide (R06271). Catalysed by divinyl protochlorophyllide a 8-vinyl-reductase: Alvin_2632.
- Chlorophyllide <=> Chlorophyll a. Chlorophyllide + Phytyl diphosphate <=> Chlorophyll a + Diphosphate (R06284, EC 2.5.1.62). Catalysed by chlorophyll/bacteriochlorophyll a synthase: Alvin_2645.
- Protochlorophyllide <=> Chlorophyllide. Chlorophyllide + Oxidized ferredoxin + 2 ADP + 2 Orthophosphate <=> Protochlorophyllide + Reduced ferredoxin + 2 ATP + 2 H2O (R06282, EC 1.3.7.7). Catalysed by light-independent protochlorophyllide reductase subunit L: Alvin_2639; light-independent protochlorophyllide reductase subunit N: Alvin_2642.
- Divinylprotochlorophyllide <=> Protochlorophyllide. Protochlorophyllide + 2 Oxidized ferredoxin <=> Divinylprotochlorophyllide + 2 Reduced ferredoxin + 2 H+ (R11519, EC 1.3.7.13). Catalysed by 3,8-divinyl protochlorophyllide a 8-vinyl-reductase (ferredoxin): Alvin_1181.
- Hydroxyproline <=> L-1-Pyrroline-3-hydroxy-5-carboxylate. Hydroxyproline + NAD+ <=> L-1-Pyrroline-3-hydroxy-5-carboxylate + NADH + H+ (R03291, EC 1.5.1.2). Catalysed by pyrroline-5-carboxylate reductase: Alvin_2895.
- Hydroxyproline <=> L-1-Pyrroline-3-hydroxy-5-carboxylate. Hydroxyproline + NADP+ <=> L-1-Pyrroline-3-hydroxy-5-carboxylate + NADPH + H+ (R03293, EC 1.5.1.2). Catalysed by pyrroline-5-carboxylate reductase: Alvin_2895.
- alpha-D-Ribose 1-phosphate <=> D-Ribose 5-phosphate (R01057, EC 5.4.2.2). Catalysed by phosphoglucomutase: Alvin_1415.
- UMP <=> UTP. UTP + H2O <=> UMP + Diphosphate (R00662, EC 3.6.1.9, 3.6.1.-). Catalysed by nucleoside triphosphate diphosphatase: Alvin_2771; nucleoside triphosphate pyrophosphatase: Alvin_2524.
- UMP <=> Uridine. UMP + H2O <=> Uridine + Orthophosphate (R00963, EC 3.1.3.5). Catalysed by 5'/3'-nucleotidase: Alvin_0777; 5'-nucleotidase / UDP-sugar diphosphatase: Alvin_0184.
- UMP <=> Uracil. UMP + Diphosphate <=> Uracil + 5-Phospho-alpha-D-ribose 1-diphosphate (R00966, EC 2.4.2.9). Catalysed by pyrimidine operon attenuation protein / uracil phosphoribosyltransferase: Alvin_0202.
- Thiamin diphosphate <=> Thiamin triphosphate. Thiamin diphosphate + ADP <=> Thiamin triphosphate + AMP (R11319, EC 2.7.4.3). Catalysed by adenylate kinase: Alvin_1417.
- Inositol 1-phosphate <=> myo-Inositol. Inositol 1-phosphate + H2O <=> myo-Inositol + Orthophosphate (R01185, EC 3.1.3.25). Catalysed by myo-inositol-1(or 4)-monophosphatase: Alvin_0861, Alvin_0919.
- Menaquinone <=> Menaquinol. Menaquinone + H+ + NADH <=> Menaquinol + NAD+ (R02964, EC 1.6.5.2). Catalysed by NAD(P)H dehydrogenase (quinone): Alvin_1633.
- 2-Polyprenyl-6-methoxyphenol <=> 2-Polyprenyl-6-methoxy-1,4-benzoquinone. 2-Polyprenyl-6-methoxyphenol + Oxygen <=> 2-Polyprenyl-6-methoxy-1,4-benzoquinone + H2O (R08773, EC 1.14.13.-). Catalysed by 2-octaprenyl-6-methoxyphenol hydroxylase: Alvin_2906.
- 2-Polyprenyl-6-methoxy-1,4-benzoquinone <=> 2-Polyprenyl-3-methyl-6-methoxy-1,4-benzoquinone. 2-Polyprenyl-6-methoxy-1,4-benzoquinone + S-Adenosyl-L-methionine <=> 2-Polyprenyl-3-methyl-6-methoxy-1,4-benzoquinone + S-Adenosyl-L-homocysteine (R08774). Catalysed by demethylmenaquinone methyltransferase / 2-methoxy-6-polyprenyl-1,4-benzoquinol methylase: Alvin_2976.
- 2-Polyprenyl-3-methyl-6-methoxy-1,4-benzoquinone <=> 2-Polyprenyl-3-methyl-5-hydroxy-6-methoxy-1,4-benzoquinone. 2-Polyprenyl-3-methyl-6-methoxy-1,4-benzoquinone + Reduced acceptor + Oxygen <=> 2-Polyprenyl-3-methyl-5-hydroxy-6-methoxy-1,4-benzoquinone + Acceptor + H2O (R08775, EC 1.14.13.-). Catalysed by 3-demethoxyubiquinol 3-hydroxylase: Alvin_0173.
- Links Ubiquinol and Ubiquinone. 2 Ubiquinol + Oxygen + 4 H+ <=> 2 Ubiquinone + 2 H2O + 4 H+ (R11325, EC 7.1.1.7). Catalysed by cytochrome bd ubiquinol oxidase subunit I: Alvin_2499; cytochrome bd ubiquinol oxidase subunit II: Alvin_2500.
- Carboxynorspermidine <=> Norspermidine. Carboxynorspermidine <=> Norspermidine + CO2 (R09082, EC 4.1.1.96). Catalysed by carboxynorspermidine decarboxylase: Alvin_2059.
- meso-2,6-Diaminoheptanedioate <=> UDP-N-acetylmuramoyl-L-alanyl-gamma-D-glutamyl-meso-2,6-diaminopimelate. ATP + UDP-N-acetylmuramoyl-L-alanyl-D-glutamate + meso-2,6-Diaminoheptanedioate <=> ADP + Orthophosphate + UDP-N-acetylmuramoyl-L-alanyl-gamma-D-glutamyl-meso-2,6-diaminopimelate (R02788, EC 6.3.2.13). Catalysed by UDP-N-acetylmuramoyl-L-alanyl-D-glutamate--2,6-diaminopimelate ligase: Alvin_0427.
- UDP-N-acetylmuramoyl-L-alanyl-gamma-D-glutamyl-meso-2,6-diaminopimelate <=> UDP-N-acetylmuramoyl-L-alanyl-D-glutamyl-6-carboxy-L-lysyl-D-alanyl-D-alanine. ATP + UDP-N-acetylmuramoyl-L-alanyl-gamma-D-glutamyl-meso-2,6-diaminopimelate + D-Alanyl-D-alanine <=> ADP + Orthophosphate + UDP-N-acetylmuramoyl-L-alanyl-D-glutamyl-6-carboxy-L-lysyl-D-alanyl-D-alanine (R04617, EC 6.3.2.10). Catalysed by UDP-N-acetylmuramoyl-tripeptide--D-alanyl-D-alanine ligase: Alvin_0129.
- UDP-N-acetylmuramoyl-L-alanyl-D-glutamyl-6-carboxy-L-lysyl-D-alanyl-D-alanine <=> Undecaprenyl-diphospho-N-acetylmuramoyl-L-alanyl-D-glutamyl-meso-2,6-diaminopimeloyl-D-alanyl-D-alanine. UDP-N-acetylmuramoyl-L-alanyl-D-glutamyl-6-carboxy-L-lysyl-D-alanyl-D-alanine + di-trans,poly-cis-Undecaprenyl phosphate <=> UMP + Undecaprenyl-diphospho-N-acetylmuramoyl-L-alanyl-D-glutamyl-meso-2,6-diaminopimeloyl-D-alanyl-D-alanine (R05630, EC 2.7.8.13). Catalysed by phospho-N-acetylmuramoyl-pentapeptide-transferase: Alvin_0130.
- Undecaprenyl-diphospho-N-acetylmuramoyl-L-alanyl-D-glutamyl-meso-2,6-diaminopimeloyl-D-alanyl-D-alanine <=> Undecaprenyl-diphospho-N-acetylmuramoyl-(N-acetylglucosamine)-L-alanyl-D-glutamyl-meso-2,6-diaminopimeloyl-D-alanyl-D-alanine. Undecaprenyl-diphospho-N-acetylmuramoyl-L-alanyl-D-glutamyl-meso-2,6-diaminopimeloyl-D-alanyl-D-alanine + UDP-N-acetyl-alpha-D-glucosamine <=> Undecaprenyl-diphospho-N-acetylmuramoyl-(N-acetylglucosamine)-L-alanyl-D-glutamyl-meso-2,6-diaminopimeloyl-D-alanyl-D-alanine + UDP (R05032, EC 2.4.1.227). Catalysed by UDP-N-acetylglucosamine--N-acetylmuramyl-(pentapeptide) pyrophosphoryl-undecaprenol N-acetylglucosamine transferase: Alvin_0133.
- UDP-glucose <=> D-Glucose 1-phosphate. UDP-glucose + H2O <=> UMP + D-Glucose 1-phosphate (R00287, EC 3.6.1.9). Catalysed by nucleoside triphosphate diphosphatase: Alvin_2771.
- Sucrose <=> D-Glucose + D-Fructose. Sucrose + H2O <=> D-Fructose + D-Glucose (R00801, EC 3.2.1.20). Catalysed by alpha-glucosidase: Alvin_0844.
- Sucrose <=> D-Fructose. Sucrose + Amylose <=> D-Fructose + Amylose (R01823, EC 2.4.1.4). Catalysed by amylosucrase: Alvin_0245.
- Cellobiose <=> D-Glucose. Cellobiose + H2O <=> 2 D-Glucose (R00306, EC 3.2.1.21). Catalysed by beta-glucosidase: Alvin_0615.
- Cellodextrin <=> Cellobiose. Cellodextrin + (n-2) H2O <=> (n-2) D-Glucose + Cellobiose (R02887, EC 3.2.1.21). Catalysed by beta-glucosidase: Alvin_0615.
- beta-D-Glucoside <=> D-Glucose. beta-D-Glucoside + H2O <=> D-Glucose + ROH (R03527, EC 3.2.1.21). Catalysed by beta-glucosidase: Alvin_0615.
- O-Succinyl-L-homoserine <=> L-Homocysteine. O-Succinyl-L-homoserine + Hydrogen sulfide <=> L-Homocysteine + Succinate (R01288, EC 2.5.1.-). Catalysed by O-succinylhomoserine sulfhydrylase: Alvin_1027.
- Phenylacetyl-CoA <=> Phenylacetic acid. Phenylacetyl-CoA + H2O <=> Phenylacetic acid + CoA (R09840, EC 3.1.2.-). Catalysed by acyl-CoA thioesterase: Alvin_0253.
- 3-Hydroxyanthranilate <=> Cinnavalininate. 2 3-Hydroxyanthranilate + 4 Oxygen <=> Cinnavalininate + 2 Superoxide + 2 Hydrogen peroxide + 2 H+ (R02670, EC 1.11.1.21). Catalysed by catalase-peroxidase: Alvin_0483.
- Nicotinate D-ribonucleotide <=> Deamino-NAD+. Deamino-NAD+ + H2O <=> AMP + Nicotinate D-ribonucleotide (R03004, EC 3.6.1.9). Catalysed by nucleoside triphosphate diphosphatase: Alvin_2771.
- Nicotinate D-ribonucleotide <=> Nicotinate D-ribonucleoside. Nicotinate D-ribonucleotide + H2O <=> Nicotinate D-ribonucleoside + Orthophosphate (R03346, EC 3.1.3.5). Catalysed by 5'/3'-nucleotidase: Alvin_0777; 5'-nucleotidase / UDP-sugar diphosphatase: Alvin_0184.
- NAD+ <=> NADP+. ATP + NAD+ <=> ADP + NADP+ (R00104, EC 2.7.1.23). Catalysed by NAD+ kinase: Alvin_1383.
- NAD+ <=> NADP+. NADPH + NAD+ <=> NADP+ + NADH (R00112, EC 1.6.1.1). Catalysed by NAD(P) transhydrogenase: Alvin_2508.
- NAD+ <=> NADP+. NADPH + NAD+ + H+ <=> NADP+ + NADH + H+ (R13176, EC 7.1.1.1). Catalysed by proton-translocating NAD(P)+ transhydrogenase subunit alpha: Alvin_0834, Alvin_0835; proton-translocating NAD(P)+ transhydrogenase subunit beta: Alvin_0836.
- dGDP <=> dGTP. dGTP + Pyruvate <=> dGDP + Phosphoenolpyruvate (R01858, EC 2.7.1.40). Catalysed by pyruvate kinase: Alvin_0313.
